# Terpenoid backbone biosynthesis - Curtobacterium sp. 458
KEGG pathway curb00900
Organism: Curtobacterium sp. 458 (Prokaryotes > Bacteria > Actinomycetota > Curtobacterium)
The steps and any description are KEGG's general ones. This genome's genes are matched to them by orthology.
Only part of this genome's gene assignments is listed here.
Class: Metabolism > Metabolism of terpenoids and polyketides

## C5 isoprenoid biosynthesis, non-mevalonate pathway (module M00096, complete in this genome)
1. D-Glyceraldehyde 3-phosphate + Pyruvate <=> 1-Deoxy-D-xylulose 5-phosphate. Reaction R05636.
2. 1-Deoxy-D-xylulose 5-phosphate => 2-C-Methyl-D-erythritol 4-phosphate. 2-C-Methyl-D-erythritol 4-phosphate + NADP+ <=> 1-Deoxy-D-xylulose 5-phosphate + NADPH + H+ (R05688, EC 1.1.1.267). Catalysed by 1-deoxy-D-xylulose-5-phosphate reductoisomerase: dxr (QPJ90_12860).
3. 2-C-Methyl-D-erythritol 4-phosphate => 4-(Cytidine 5'-diphospho)-2-C-methyl-D-erythritol. 2-C-Methyl-D-erythritol 4-phosphate + CTP <=> 4-(Cytidine 5'-diphospho)-2-C-methyl-D-erythritol + Diphosphate (R05633, EC 2.7.7.60). Catalysed by 2-C-methyl-D-erythritol 4-phosphate cytidylyltransferase / 2-C-methyl-D-erythritol 2,4-cyclodiphosphate synthase: ispD (QPJ90_07025).
4. 4-(Cytidine 5'-diphospho)-2-C-methyl-D-erythritol => 2-Phospho-4-(cytidine 5'-diphospho)-2-C-methyl-D-erythritol. Reaction R05634.
5. 2-Phospho-4-(cytidine 5'-diphospho)-2-C-methyl-D-erythritol => 2-C-Methyl-D-erythritol 2,4-cyclodiphosphate. 2-Phospho-4-(cytidine 5'-diphospho)-2-C-methyl-D-erythritol <=> 2-C-Methyl-D-erythritol 2,4-cyclodiphosphate + CMP (R05637, EC 4.6.1.12). Catalysed by 2-C-methyl-D-erythritol 4-phosphate cytidylyltransferase / 2-C-methyl-D-erythritol 2,4-cyclodiphosphate synthase: ispD.
6. 2-C-Methyl-D-erythritol 2,4-cyclodiphosphate => 1-Hydroxy-2-methyl-2-butenyl 4-diphosphate. 2-C-Methyl-D-erythritol 2,4-cyclodiphosphate + 2 Reduced ferredoxin <=> 1-Hydroxy-2-methyl-2-butenyl 4-diphosphate + H2O + 2 Oxidized ferredoxin (R08689, EC 1.17.7.1). Catalysed by (E)-4-hydroxy-3-methylbut-2-enyl-diphosphate synthase: ispG (QPJ90_12880). Alternatively: 1-Hydroxy-2-methyl-2-butenyl 4-diphosphate + H2O + Oxidized flavodoxin <=> 2-C-Methyl-D-erythritol 2,4-cyclodiphosphate + Reduced flavodoxin (R10859, EC 1.17.7.3). Catalysed by (E)-4-hydroxy-3-methylbut-2-enyl-diphosphate synthase: ispG.
7. 1-Hydroxy-2-methyl-2-butenyl 4-diphosphate => Isopentenyl diphosphate. Reaction R05884.
8. Isopentenyl diphosphate <=> Dimethylallyl diphosphate. Reaction R01123.

## Further reactions
  (R)-Mevalonate => (R)-5-Phosphomevalonate. ATP + (R)-Mevalonate <=> ADP + (R)-5-Phosphomevalonate (R02245, EC 2.7.1.36). Catalysed by mevalonate kinase: mvk (QPJ90_08550).

## Modules complete in this genome
  C5 isoprenoid biosynthesis, non-mevalonate pathway (M00096)
